One subsystem of Bacillus subtilis subsp. subtilis str. 168 SEED model (ModelSEED/ProjectNotebooks), a genome-scale metabolic model of Bacillus subtilis subsp. subtilis str. 168: 4 reactions and 7 genes.

- ATP + beta-D-Glucose ⇌ ADP + beta-D-Glucose 6-phosphate in the cytosol. ATP:D-glucose 6-phosphotransferase (EC 2.7.1.1), encoded by peg.2489.
- ATP + Glucose-1-phosphate ⇌ PPi + ADPglucose in the cytosol. ATP:alpha-D-glucose-1-phosphate adenyltransferase (EC 2.7.7.27), encoded by peg.3099 and peg.3100.
- UTP + Glucose-1-phosphate ⇌ PPi + UDP-glucose in the cytosol. UTP:alpha-D-glucose-1-phosphate uridylyltransferase (EC 2.7.7.9), encoded by (peg.1821) or (peg.3088) or (peg.3573) or (peg.3576).
- ATP + D-Glucose ⇌ ADP + D-glucose-6-phosphate in the cytosol. ATP:D-glucose 6-phosphotransferase (EC 2.7.1.1), encoded by peg.2489.

Subsystem: Sucrose Metabolism